One subsystem of iCTH775 (maranasgroup/iCTH669), a genome-scale metabolic model of an organism or community that the file does not name: 4 reactions and 3 genes.
The model file names no subsystems; reactions are grouped by the subsystem or pathway that their identifiers have in BiGG, VMH, KEGG or MetaCyc, so a group may be only a fragment of its pathway.

reaction | equation | compartment | EC | gene rule | PMID
CDP-diacylglycerol:phosphatidylglycerol 3-phosphatidyltransferase | 0.001 cpd11427_c + 0.001 Phosphatidylglycerol_c -> 0.001 Cardiolipin_c + CMP_c + H plus c | cytosol | 2.7.8.- | CLO1313_RS04380_CDS_1 | -
Glycerol 3 phosphate dehydrogenase  NAD | Glycerone phosphate c + H plus c + NADH_c -> Glycerol 3 phosphate c + NAD_c | cytosol | 1.1.1.8, 1.1.1.94 | CLO1313_RS06065_CDS_1 | -
CDP-diacylglycerol:sn-glycerol-3-phosphate 3-phosphatidyltransferase | 0.001 cpd11427_c + Glycerol 3 phosphate c -> CMP_c + 0.001 cpd11454_c | cytosol | 2.7.8.5 | CLO1313_RS06480_CDS_1 | -
cardiolipin synthase | 0.002 Phosphatidylglycerol_c -> 0.001 Cardiolipin_c + Glycerol_c | cytosol | 2.7.8.- | CLO1313_RS04380_CDS_1 | -

Genes: CLO1313_RS06065_CDS_1, CLO1313_RS06480_CDS_1, CLO1313_RS04380_CDS_1

Subsystem: Glycerophospholipid metabolism